One subsystem of AGORA2 Escherichia coli Jurua 20 10, a genome-scale metabolic model of Escherichia coli Jurua 20 10, version 2.01: 30 reactions and 40 genes.

reaction | equation | compartment | EC | gene rule | PMID
5-dehydro-D-gluconate reductase | 5-Dehydro-D-gluconate + H+ + NADPH ⇌ D-gluconate + NADP+ | cytosol | 1.1.1.69 | - | -
gluconokinase | ATP + D-gluconate → 6-Phospho-D-gluconate + ADP + H+ | cytosol | 2.7.1.12 | (WP_000108329.1 or ECJURUA2010_RS19615) or (ECJURUA2010_RS19615 or WP_000108329.1) | -
6-phosphogluconate dehydratase | 6-Phospho-D-gluconate → 2-Dehydro-3-deoxy-D-gluconate 6-phosphate + H2O | cytosol | 4.2.1.12 | 1116000.3.1997_2.peg | -
2-dehydro-3-deoxy-phosphogluconate aldolase | 2-Dehydro-3-deoxy-D-gluconate 6-phosphate → Glyceraldehyde 3-phosphate + Pyruvate | cytosol | 4.1.2.14 | - | -
2-Deoxy-D-ribose-5-phosphate acetaldehyde-lyase | 2-deoxy-D-ribose 5-phosphate(2-) ⇌ Acetaldehyde + Glyceraldehyde 3-phosphate | cytosol | 4.1.2.4 | ECJURUA2010_RS24755 | -
Transaldolase | Glyceraldehyde 3-phosphate + Sedoheptulose 7-phosphate ⇌ D-Erythrose 4-phosphate + D-Fructose 6-phosphate | cytosol | 2.2.1.2 | 1116000.3.2676_41.peg or 1116000.3.4894_41.peg | -
Sedoheptulose 1,7-bisphosphate D-glyceraldehyde-3-phosphate-lyase | Sedoheptulose 1,7-bisphosphate ⇌ Dihydroxyacetone phosphate + D-Erythrose 4-phosphate | cytosol | 4.1.2.13 | (ECJURUA2010_RS27370 or ECJURUA2010_RS15985) or ECJURUA2010_RS11575 | -
Transketolase | D-Erythrose 4-phosphate + D-xylulose 5-phosphate(2-) ⇌ D-Fructose 6-phosphate + Glyceraldehyde 3-phosphate | cytosol | 2.2.1.1 | 1116000.3.2677_42.peg or 1116000.3.3165_42.peg | -
D-xylulose-5-phosphate:thiamin diphosphate glycolaldehydetransferase | H+ + Thiamine diphosphate + D-xylulose 5-phosphate(2-) ⇌ alpha,beta-Dihydroxyethyl-ThDP + Glyceraldehyde 3-phosphate | cytosol | - | WP_000006822.1 | -
Transketolase | alpha-D-Ribose 5-phosphate + D-xylulose 5-phosphate(2-) ⇌ Glyceraldehyde 3-phosphate + Sedoheptulose 7-phosphate | cytosol | 2.2.1.1 | 1116000.3.2677_42.peg or 1116000.3.3165_42.peg | -
ATPSedoheptulose 7-phosphate 1-phosphotransferase | ATP + Sedoheptulose 7-phosphate → ADP + H+ + Sedoheptulose 1,7-bisphosphate | cytosol | 2.7.1.11 | ECJURUA2010_RS22250 | -
Phosphogluconate Dehydrogenase | 6-Phospho-D-gluconate + NADP+ → CO2 + NADPH + D-ribulose 5-phosphate(2-) | cytosol | 1.1.1.351, 1.1.1.44 | 1116000.3.2217_18.peg | -
Ribulose 5-Phosphate 3-Epimerase | D-ribulose 5-phosphate(2-) ⇌ D-xylulose 5-phosphate(2-) | cytosol | 5.1.3.1 | ECJURUA2010_RS19340 or WP_000816280.1 | -
Ribose-5-Phosphate Isomerase | alpha-D-Ribose 5-phosphate ⇌ D-ribulose 5-phosphate(2-) | cytosol | 5.3.1.6 | 1116000.3.4557_40.peg | -
Deoxyribokinase | ATP + 2-deoxy-D-ribose → 2-deoxy-D-ribose 5-phosphate(2-) + ADP + H+ | cytosol | 2.7.1.15 | WP_001300603.1 or ECJURUA2010_RS21395 or WP_000621656.1 | -
2-Deoxy-D-Ribose 1-Phosphate 1, 5-Phosphomutase Ec:5.4.2.7 | 2-Deoxy-D-ribose 1-phosphate ⇌ 2-deoxy-D-ribose 5-phosphate(2-) | cytosol | 5.4.2.7 | (WP_000090624.1 or ECJURUA2010_RS24765 or WP_000816471.1) or ECJURUA2010_RS23615 | -
glucose 6-phosphate dehydrogenase | D-Glucose 6-phosphate + NADP+ → 6-phospho-D-glucono-1,5-lactone + H+ + NADPH | cytosol | - | ECJURUA2010_RS10170 or WP_000301727.1 | -
6-Phosphogluconolactonase | 6-phospho-D-glucono-1,5-lactone + H2O → 6-Phospho-D-gluconate + H+ | cytosol | 3.1.1.31 | 1116000.3.788_32.peg | -
Glucose dehydrogenase (ubiquinone-8 as acceptor), periplasmatic | D-glucose [periplasm] + H2O [periplasm] + Ubiquinone-8 [cytosol] → D-gluconate [periplasm] + H+ [periplasm] + Ubiquinol-8 [cytosol] | several | - | - | -
D-glucose:ubiquinone oxidoreductase | D-glucose + Ubiquinone-8 → Gluconolactone + Ubiquinol-8 | cytosol | - | WP_001356088.1 | -
beta-D-Glucose:quinone 1-oxoreductase (menaquinone) | beta D-glucose + Menaquinone 8 ⇌ Gluconolactone + Menaquinol 8 | cytosol | - | 1116000.3.5010_17.peg | -
beta-D-Glucose:quinone 1-oxoreductase (ubiquinone), irreversible | beta D-glucose + Ubiquinone-8 → Gluconolactone + Ubiquinol-8 | cytosol | - | 1116000.3.5010_17.peg | -
ATP:Sedoheptulose 1-Phosphotransferase | Sedoheptulose + ATP ⇌ Sedoheptulose 1-phosphate + ADP + H+ | cytosol | 2.7.1.3 | ECJURUA2010_RS22585 | -
L-idonate 5-dehydrogenase | 5-Dehydro-D-gluconate + H+ + NADH ⇌ L-Idonate + NAD+ | cytosol | 1.1.1.264 | - | -
Phosphopentomutase | alpha-D-Ribose 1-phosphate ⇌ alpha-D-Ribose 5-phosphate | cytosol | 5.4.2.-, 5.4.2.2, 5.4.2.7 | (WP_000816471.1 or ECJURUA2010_RS24765 or WP_000090624.1) or (ECJURUA2010_RS07305 or WP_000775799.1) or ECJURUA2010_RS23615 | -
Phosphoribosylpyrophosphate Synthetase | ATP + alpha-D-Ribose 5-phosphate ⇌ AMP + H+ + 5-Phospho-alpha-D-ribose 1-diphosphate | cytosol | 2.7.6.1 | (ECJURUA2010_RS06705 or WP_004030744.1) or WP_004031633.1 | -
Ribokinase | ATP + D-ribose → ADP + H+ + alpha-D-Ribose 5-phosphate | cytosol | 2.7.1.15 | WP_000621656.1 or ECJURUA2010_RS21395 or WP_001300603.1 | -
D-Ribulokinase | ATP + D-ribulose → ADP + H+ + D-ribulose 5-phosphate(2-) | cytosol | 2.7.1.47 | (WP_000951795.1 or ECJURUA2010_RS25205) or (ECJURUA2010_RS11610 or WP_001195588.1) | -
L-ribulokinase (L-ribulose) | ATP + L-Ribulose → ADP + H+ + L-Ribulose 5-phosphate | cytosol | 2.7.1.16 | WP_000951795.1 or ECJURUA2010_RS25205 | -
Xylulokinase | ATP + D-xylulose → ADP + H+ + D-xylulose 5-phosphate(2-) | cytosol | 2.7.1.17 | ECJURUA2010_RS20350 | -

Subsystem: Pentose phosphate pathway